Path2Models BMID000000140455: Arginine and proline metabolism
Organism: Intrasporangium calvum (strain ATCC 23552 / DSM 43043 / JCM 3097 / NBRC 12989 / 7 KIP)
50 reactions and 81 genes.
The model assigns no subsystems; reactions are grouped by the KEGG pathway of their KEGG reaction, so a group may be only a fragment of its pathway. Arrows are two-way because the pipeline did not curate directions.

- H(+) + L-glutamine zwitterion + ADP + phosphate ⇌ NH4(+) + ATP + L-glutamate in the intracellular. L-Glutamate:ammonia ligase (ADP-forming) (EC 6.3.1.2), encoded by Intca_2028 or Intca_2032 or Intca_2351 or MetaCyc_GH9U_2065_MONOMER or MetaCyc_GH9U_2069_MONOMER or MetaCyc_GH9U_2394_MONOMER. KEGG R00253.
- H2O + NAD(+) + L-glutamate ⇌ H(+) + NADH(2-) + NH4(+) + 2-oxoglutarate in the intracellular. L-glutamate:NAD+ oxidoreductase (deaminating) (EC 1.4.1.2, 1.4.1.3, 1.4.1.4), encoded by Intca_2483 or Intca_2733 or Intca_1644 or Intca_1645 or MetaCyc_GH9U_2527_MONOMER. KEGG R00243.
- H2O + NADP(+) + L-glutamate ⇌ H(+) + NH4(+) + 2-oxoglutarate + NADPH in the intracellular. L-Glutamate:NADP+ oxidoreductase (deaminating) (EC 1.4.1.13, 1.4.1.2, 1.4.1.3, 1.4.1.4), encoded by Intca_2733 or Intca_1644 or Intca_1645 or Intca_2483 or MetaCyc_GH9U_2778_MONOMER. KEGG R00248.
- 2-oxoglutarate + N(2)-acetyl-L-ornithine zwitterion ⇌ 2-acetamido-5-oxopentanoate + L-glutamate in the intracellular. N2-Acetyl-L-ornithine:2-oxoglutarate aminotransferase (EC 2.6.1.11), encoded by Intca_1557 or MetaCyc_GH9U_1583_MONOMER. KEGG R02283.
- H(+) + N-acetyl-L-gamma-glutamyl phosphate(3-) + NADPH ⇌ 2-acetamido-5-oxopentanoate + NADP(+) + phosphate in the intracellular. N-acetyl-L-glutamate-5-semialdehyde:NADP+ 5-oxidoreductase (phosphrylating) (EC 1.2.1.38), encoded by Intca_1554 or MetaCyc_GH9U_1580_MONOMER. KEGG R03443.
- 2 H2O + (S)-1-pyrroline-5-carboxylate + NADP(+) ⇌ H(+) + NADPH + L-glutamate in the intracellular. (S)-1-pyrroline-5-carboxylate:NADP+ oxidoreductase (EC 1.5.1.12), encoded by Intca_1156 or Intca_2486 or MetaCyc_GH9U_1173_MONOMER or MetaCyc_GH9U_2530_MONOMER. KEGG R00708.
- 2 H2O + (S)-1-pyrroline-5-carboxylate + NAD(+) ⇌ H(+) + NADH(2-) + L-glutamate in the intracellular. (S)-1-pyrroline-5-carboxylate:NAD+ oxidoreductase (EC 1.5.1.-, 1.5.1.12), encoded by Intca_1156 or Intca_2486. KEGG R00707.
- H(+) + CoA + N-acetyl-L-glutamate(2-) ⇌ acetyl-CoA(4-) + L-glutamate in the intracellular. acetyl-CoA:L-glutamate N-acetyltransferase (EC 2.1.4.1, 2.3.1.1), encoded by Intca_0634 or Intca_1555 or MetaCyc_GH9U_648_MONOMER. KEGG R00259.
- L-ornithinium(1+) + N-acetyl-L-glutamate(2-) ⇌ N(2)-acetyl-L-ornithine zwitterion + L-glutamate in the intracellular. N2-Acetyl-L-ornithine:L-glutamate N-acetyltransferase (EC 2.3.1.35), encoded by Intca_1555 or MetaCyc_GH9U_1581_MONOMER. KEGG R02282.
- H2O + N(2)-acetyl-L-ornithine zwitterion ⇌ L-ornithinium(1+) + acetate in the intracellular. N2-Acetyl-L-ornithine amidohydrolase (EC 3.5.1.14, 3.5.1.16), encoded by Intca_1555 or MetaCyc_GH9U_2809_MONOMER. KEGG R00669.
- H(+) + L-citrulline zwitterion + phosphate ⇌ L-ornithinium(1+) + carbamoyl phosphate(2-) in the intracellular. Carbamoyl-phosphate:L-ornithine carbamoyltransferase (EC 2.1.3.3), encoded by Intca_0421 or MetaCyc_GH9U_431_MONOMER. KEGG R01398.
- L-ornithinium(1+) + 2-oxoglutarate ⇌ L-glutamic 5-semialdehyde zwitterion + L-glutamate in the intracellular. L-Ornithine:2-oxo-acid aminotransferase (EC 2.6.1.13), encoded by Intca_3535. KEGG R00667.
- H2O + L-glutamic 5-semialdehyde zwitterion + NAD(+) ⇌ 2 H(+) + NADH(2-) + L-glutamate in the intracellular. L-Glutamate 5-semialdehyde:NAD+ oxidoreductase (EC 1.5.1.12), encoded by Intca_1156 or Intca_2486. KEGG R00245.
- ATP + L-glutamate ⇌ L-gamma-glutamyl phosphate(2-) + ADP in the intracellular. ATP:L-glutamate 5-phosphotransferase (EC 2.7.2.11), encoded by Intca_1397 or MetaCyc_GH9U_1423_MONOMER. KEGG R00239.
- H(+) + L-gamma-glutamyl phosphate(2-) + NADPH ⇌ L-glutamic 5-semialdehyde zwitterion + NADP(+) + phosphate in the intracellular. L-glutamate-5-semialdehyde:NADP+ 5-oxidoreductase (phosphorylating) (EC 1.2.1.41), encoded by Intca_1405 or MetaCyc_GH9U_1431_MONOMER. KEGG R03313.
- H(+) + H2O + (S)-1-pyrroline-5-carboxylate ⇌ L-glutamic 5-semialdehyde zwitterion in the intracellular. R03314, no gene assigned. KEGG R03314.
- 2 H(+) + (S)-1-pyrroline-5-carboxylate + NADPH ⇌ L-proline + NADP(+) in the intracellular. L-Proline:NADP+ 5-oxidoreductase (EC 1.5.1.2), encoded by Intca_0642 or Intca_0641 or Intca_1155 or MetaCyc_GH9U_656_MONOMER. KEGG R01251.
- H(+) + H(+) + NADPH + 1-pyrroline-3-hydroxy-5-carboxylate ⇌ NADP(+) + trans-4-hydroxy-L-proline zwitterion in the intracellular. trans-4-Hydroxy-L-proline:NADP+ 5-oxidoreductase (EC 1.5.1.12, 1.5.1.2), encoded by Intca_0642. KEGG R03293.
- H(+) + H(+) + NADH(2-) + 1-pyrroline-3-hydroxy-5-carboxylate ⇌ NAD(+) + trans-4-hydroxy-L-proline zwitterion in the intracellular. trans-4-Hydroxy-L-proline:NAD+ 5-oxidoreductase (EC 1.5.1.12, 1.5.1.2), encoded by Intca_0642. KEGG R03291.
- H(+) + FADH2 + 1-pyrroline-3-hydroxy-5-carboxylate ⇌ trans-4-hydroxy-L-proline zwitterion + FAD in the intracellular. trans-4-Hydroxy-L-proline:(acceptor) oxidoreductase (EC 1.5.-.-, 1.5.1.12, 1.5.99.8), encoded by Intca_0642. KEGG R03295.
- H(+) + H(+) + NADH(2-) + (S)-1-pyrroline-5-carboxylate ⇌ L-proline + NAD(+) in the intracellular. L-Proline:NAD+ 5-oxidoreductase (EC 1.5.1.2, 1.5.99.8), encoded by Intca_0642 or Intca_0641 or Intca_1155. KEGG R01248.
- 2 H2O + NAD(+) + 1-pyrroline-3-hydroxy-5-carboxylate ⇌ H(+) + NADH(2-) + 4-hydroxy-L-glutamate(1-) in the intracellular. L-1-Pyrroline-3-hydroxy-5-carboxylate:NAD+ oxidoreductase (EC 1.5.1.-, 1.5.1.12), encoded by Intca_1156 or Intca_2486 or MetaCyc_GH9U_1173_MONOMER or MetaCyc_GH9U_2530_MONOMER. KEGG R04444.
- 2 H2O + NADP(+) + 1-pyrroline-3-hydroxy-5-carboxylate ⇌ H(+) + 4-hydroxy-L-glutamate(1-) + NADPH in the intracellular. L-1-Pyrroline-3-hydroxy-5-carboxylate:NADP+ oxidoreductase (EC 1.5.1.12), encoded by Intca_1156 or Intca_2486. KEGG R04445.
- H2O + L-4-hydroxyglutamate semialdehyde + NAD(+) ⇌ 2 H(+) + NADH(2-) + 4-hydroxy-L-glutamate(1-) in the intracellular. L-erythro-4-Hydroxyglutamate:NAD+ oxidoreductase (EC 1.5.1.12, 1.5.99.8), encoded by Intca_1156 or Intca_2486 or Intca_0641 or Intca_1155. KEGG R05051.
- H2O + 4-ammoniobutanal + NAD(+) ⇌ 2 H(+) + NADH(2-) + 4-aminobutanoate in the intracellular. 4-aminobutanal:NAD+ 1-oxidoreductase (EC 1.2.1.-, 1.2.1.19, 1.2.1.3), encoded by Intca_0294 or Intca_2146. KEGG R02549.
- H2O + 4-ammoniobutanal + NADP(+) ⇌ 2 H(+) + 4-aminobutanoate + NADPH in the intracellular. 4-Aminobutyraldehyde:NAD+ oxidoreductase (EC 1.2.1.3), encoded by Intca_0294 or Intca_2146. KEGG R01986.
- urea + 4-aminobutanoate ⇌ 4-guanidinobutanoic acid zwitterion + H2O in the intracellular. 4-Guanidinobutanoate amidinohydrolase (EC 3.5.3.7), no gene assigned. KEGG R01990.
- H2O + 4-guanidiniumylbutanamide(1+) ⇌ 4-guanidinobutanoic acid zwitterion + NH4(+) in the intracellular. 4-Guanidinobutanamide amidohydrolase (EC 3.5.1.4), encoded by Intca_2828 or MetaCyc_GH9U_1499_MONOMER or MetaCyc_GH9U_2876_MONOMER or MetaCyc_GH9U_3391_MONOMER. KEGG R03180.
- 2 H(+) + carbamoyl phosphate(2-) + ADP ⇌ CO(2) + NH4(+) + ATP in the intracellular. ATP:carbamate phosphotransferase (EC 2.7.2.2), encoded by Intca_1069 or MetaCyc_GH9U_1086_MONOMER. KEGG R00150.
- 2 H(+) + N-carbamoylputrescinium(1+) + H2O ⇌ putrescine + CO(2) + NH4(+) in the intracellular. N-Carbamoylputrescine amidohydrolase (EC 3.5.1.53), encoded by Intca_2768. KEGG R01152.
- 3 H(+) + carbamoyl phosphate(2-) + 2 ADP + phosphate ⇌ CO(2) + NH4(+) + H2O + 2 ATP in the intracellular. Carbon-dioxide:ammonia ligase (ADP-forming,carbamate-phosphorylating) (EC 6.3.4.16), encoded by Intca_1069 or MetaCyc_GH9U_1633_MONOMER. KEGG R00149.
- dioxygen + L-argininium(1+) ⇌ CO(2) + H2O + 4-guanidiniumylbutanamide(1+) in the intracellular. L-Arginine:oxygen 2-oxidoreductase (decarboxylating) (EC 1.13.12.1), no gene assigned. KEGG R00559.
- 3 H(+) + urea-1-carboxylate + H2O ⇌ 2 CO(2) + 2 NH4(+) in the intracellular. urea-1-carboxylate amidohydrolase (EC 3.5.1.54), encoded by MetaCyc_GH9U_835_MONOMER. KEGG R00005.
- H2O + agmatinium(2+) ⇌ N-carbamoylputrescinium(1+) + NH4(+) in the intracellular. Agmatine iminohydrolase (EC 3.5.3.12), encoded by Intca_2767 or MetaCyc_GH9U_2812_MONOMER. KEGG R01416.
- L-ornithinium(1+) ⇌ L-proline + NH4(+) in the intracellular. L-ornithine ammonia-lyase (cyclizing; L-proline-forming) (EC 4.3.1.12), encoded by Intca_0115 or MetaCyc_GH9U_119_MONOMER. KEGG R00671.
- H2O + L-glutamine zwitterion ⇌ NH4(+) + L-glutamate in the intracellular. L-Glutamine amidohydrolase (EC 1.4.1.13, 1.4.7.1, 3.5.1.2, 3.5.1.38, 4.3.3.6, 6.3.5.4, 6.3.5.5), encoded by Intca_2028 or Intca_2032 or Intca_2351 or MetaCyc_GH9U_141_MONOMER or MetaCyc_GH9U_1053_MONOMER or MetaCyc_GH9U_1633_MONOMER or MetaCyc_GH9U_1632_MONOMER or MetaCyc_GH9U_1673_MONOMER. KEGG R00256.
- succinate(2-) + L-glutamate ⇌ N-(3-carboxylatopropanoyl)-L-glutamate(3-) + H2O in the intracellular. N-succinyl-L-glutamate amidohydrolase (EC 3.5.1.96), encoded by MetaCyc_GH9U_3632_MONOMER. KEGG R00411.
- 2 H(+) + NADH(2-) + N-(3-carboxylatopropanoyl)-L-glutamate(3-) ⇌ N-succinyl-L-glutamic 5-semialdehyde(2-) + H2O + NAD(+) in the intracellular. N-succinyl-L-glutamate 5-semialdehyde:NAD+ oxidoreductase (EC 1.2.1.71), encoded by MetaCyc_GH9U_1108_MONOMER or MetaCyc_GH9U_1240_MONOMER or MetaCyc_GH9U_1505_MONOMER or MetaCyc_GH9U_2187_MONOMER or MetaCyc_GH9U_2295_MONOMER or MetaCyc_GH9U_2393_MONOMER. KEGG R05049.
- 2 H(+) + NADH(2-) + 4-acetamidobutanoate ⇌ 4-acetamidobutanal + H2O + NAD(+) in the intracellular. N4-Acetylaminobutanal:NAD+ oxidoreductase (EC 1.2.1.3), encoded by Intca_0294 or Intca_2146 or MetaCyc_GH9U_1108_MONOMER or MetaCyc_GH9U_1240_MONOMER or MetaCyc_GH9U_1505_MONOMER or MetaCyc_GH9U_2187_MONOMER or MetaCyc_GH9U_2295_MONOMER or MetaCyc_GH9U_2393_MONOMER or MetaCyc_GH9U_300_MONOMER. KEGG R05050.
- H(+) + AH2 + (S)-1-pyrroline-5-carboxylate ⇌ L-proline + an oxidized electron acceptor in the intracellular. L-proline:(acceptor) oxidoreductase (EC 1.5.99.8), encoded by Intca_0641 or Intca_1155 or Intca_0642 or MetaCyc_GH9U_655_MONOMER or MetaCyc_GH9U_1172_MONOMER. KEGG R01253.
- H2O + a peptide ⇌ L-proline + a peptide in the intracellular. R00135 (EC 3.4.11.5), encoded by Intca_0870. KEGG R00135.
- D-proline zwitterion ⇌ L-proline in the intracellular. proline racemase (EC 5.1.1.4), encoded by Intca_3174 or Intca_3180 or MetaCyc_GH9U_3229_MONOMER or MetaCyc_GH9U_3235_MONOMER. KEGG R01255.
- H(+) + 2 H2O + 2 L-citrulline zwitterion + 2 nitric oxide + NADP(+) ⇌ 2 H(+) + 2 N(omega)-hydroxyarginine + 2 dioxygen + NADPH in the intracellular. N-(omega)-Hydroxyarginine,NADPH:oxygen oxidoreductase (nitric-oxide-forming) (EC 1.14.13.165, 1.14.13.39), encoded by MetaCyc_GH9U_3527_MONOMER. KEGG R00111.
- H(+) + dioxygen + NADPH + L-argininium(1+) ⇌ H(+) + N(omega)-hydroxyarginine + H2O + NADP(+) in the intracellular. L-Arginine,NADPH:oxygen oxidoreductase (N-(omega)-hydroxyarginine-forming) (EC 1.14.13.165, 1.14.13.39), encoded by MetaCyc_GH9U_3527_MONOMER. KEGG R00558.
- 4 H2O + 2 L-citrulline zwitterion + 2 nitric oxide + 3 NADP(+) ⇌ H(+) + 4 dioxygen + 3 NADPH + 2 L-argininium(1+) in the intracellular. L-Arginine,NADPH:oxygen oxidoreductase (nitric-oxide-forming) (EC 1.14.13.165, 1.14.13.39), encoded by MetaCyc_GH9U_3527_MONOMER. KEGG R00557.
- L-argininium(1+) + fumarate(2-) ⇌ (N(omega)-L-arginino)succinate(1-) in the intracellular. 2-(Nomega-L-arginino)succinate arginine-lyase (fumarate-forming) (EC 4.3.2.1), encoded by Intca_1559 or MetaCyc_GH9U_1585_MONOMER. KEGG R01086.
- H(+) + diphosphate(3-) + AMP + (N(omega)-L-arginino)succinate(1-) ⇌ L-citrulline zwitterion + ATP + L-aspartate(1-) in the intracellular. L-Citrulline:L-aspartate ligase (AMP-forming) (EC 6.3.4.5), encoded by Intca_2060 or MetaCyc_GH9U_2099_MONOMER. KEGG R01954.
- H2O + L-argininium(1+) ⇌ L-ornithinium(1+) + urea in the intracellular. L-Arginine amidinohydrolase (EC 3.5.3.1), no gene assigned. KEGG R00551.
- ATP + N-acetyl-L-glutamate(2-) ⇌ N-acetyl-L-gamma-glutamyl phosphate(3-) + ADP in the intracellular. ATP:N-acetyl-L-glutamate 5-phosphotransferase (EC 2.7.2.8), encoded by Intca_1556 or MetaCyc_GH9U_1582_MONOMER. KEGG R02649.
- 2 H(+) + N-carbamoylsarcosinate + ADP + phosphate ⇌ N-methylhydantoin + 2 H2O + ATP in the intracellular. N-Methylimidazolidine-2,4-dione amidohydrolase (ATP-hydrolysing) (EC 3.5.2.14), encoded by Intca_1075 or Intca_1076 or Intca_1829 or Intca_1830. KEGG R03187.